SRR9222242.asm1 (Gibbons-Lab/2021_microbiome_course_data): Folate Metabolism
Organism: an organism or community that the file does not name
15 reactions and 16 genes.
The model file names no subsystems; reactions are grouped by the subsystem or pathway that their identifiers have in BiGG, VMH, KEGG or MetaCyc, so a group may be only a fragment of its pathway.

1. Alkaline phosphatase  Dihydroneopterin, EC 3.1.3.1
   2-Amino-4-hydroxy-6-(erythro-1,2,3-trihydroxypropyl)dihydropteridine triphosphate + 3 H2O -> Dihydroneopterin + 2 H+ + 3 Phosphate  (cytosol)
   Genes: k141_112_12 or k141_98_172

2. Folate reductase, EC 1.5.1.3
   Folate + NADPH + H+ -> 7,8-Dihydrofolate + NADP+  (cytosol)
   Genes: k141_20_23

3. Glycolaldehyde dehydrogenase, EC 1.2.1.21
   Glycolaldehyde + H2O + NAD+ -> Glycolate + 2 H+ + NADH  (cytosol)
   Genes: k141_113_24

4. 2-amino-4-hydroxy-6-hydroxymethyldihydropteridine diphosphokinase
   2 Amino 4 hydroxy 6 hydroxymethyl 7 8 dihydropteridine + ATP -> 2 Amino 4 hydroxy 6 hydroxymethyl 7 8 dihydropteridine diphosphate + AMP + H+  (cytosol)
   Genes: k141_29_25 or k141_29_29

5. Dihydropteroate synthase, EC 2.5.1.15
   2 Amino 4 hydroxy 6 hydroxymethyl 7 8 dihydropteridine diphosphate + 4-Aminobenzoate -> Dihydropteroate + Diphosphate  (cytosol)
   Genes: k141_29_28

6. 5 formethyltetrahydrofolate cyclo ligase, EC 6.3.3.2
   5-Formyltetrahydrofolate + ATP -> ADP + 5,10-Methenyltetrahydrofolate + Phosphate  (cytosol)
   Genes: k141_5_24

7. Methenyltetrahydrofolate cyclohydrolase, EC 1.5.1.15, 3.5.4.9
   H2O + 5,10-Methenyltetrahydrofolate <-> 10-Formyltetrahydrofolate + H+  (cytosol)
   Genes: k141_107_42 or k141_12_15

8. Formyltetrahydrofolate deformylase, EC 3.5.1.10
   10-Formyltetrahydrofolate + H2O -> Formate + H+ + 5,6,7,8-Tetrahydrofolate  (cytosol)
   Genes: k141_98_177

9. Formate-tetrahydrofolate ligase, EC 6.3.4.3
   ATP + Formate + 5,6,7,8-Tetrahydrofolate -> 10-Formyltetrahydrofolate + ADP + Phosphate  (cytosol)
   Genes: k141_107_42 or k141_12_15

10. Glycine Cleavage System, EC 1.4.4.2, 1.8.1.4, 2.1.2.10
   Glycine + NAD+ + 5,6,7,8-Tetrahydrofolate -> CO2 + 5,10-Methylenetetrahydrofolate + NADH + Ammonium  (cytosol)
   Genes: k141_107_210

11. Methylenetetrahydrofolate dehydrogenase (NADP), EC 1.5.1.5
   5,10-Methylenetetrahydrofolate + NADP+ <-> 5,10-Methenyltetrahydrofolate + NADPH  (cytosol)
   Genes: k141_107_42 or k141_12_15

12. Methenyltetrahydrofolate cyclohydrolase, EC 1.5.1.15, 3.5.4.9
   H2O + 5,10-Methenyltetrahydrofolate -> 10-Formyltetrahydrofolate + H+  (cytosol)
   Genes: k141_12_15

13. Tetrahydrofolate aminomethyltransferase, EC 2.1.2.10
   H2O + 5,10-Methenyltetrahydrofolate -> 5-Formyltetrahydrofolate + H+  (cytosol)
   Genes: k141_107_24

14. Methylenetetrahydrofolate dehydrogenase  NAD, EC 1.5.1.15
   5,10-Methylenetetrahydrofolate + NAD+ -> 5,10-Methenyltetrahydrofolate + NADH  (cytosol)
   Genes: k141_12_15 or k141_69_50

15. 5 10 methylenetetrahydrofolatereductase  NADPH, EC 1.5.1.20
   2 H+ + 5,10-Methylenetetrahydrofolate + NADPH -> 5-Methyltetrahydrofolate + NADP+  (cytosol)
   Genes: k141_107_37 or k141_20_28